One subsystem of bin6_SPAdes_re-assembly_contigs.fa_assembly.RAST.mdl (vicru93/Community-scale-metabolic-modelling-in-AD), a genome-scale metabolic model of an organism or community that the file does not name: 6 reactions and 20 genes.
The model file names no subsystems; reactions are grouped by the subsystem or pathway that their identifiers have in BiGG, VMH, KEGG or MetaCyc, so a group may be only a fragment of its pathway.

1. dTTP:alpha-D-glucose-1-phosphate thymidylyltransferase, EC 2.7.7.24
   Glucose-1-phosphate + TTP => PPi + dTDPglucose  (cytosol)
   Genes: bin6_SPAdes_re-assembly_contigs.fa_assembly.RAST.CDS.267_mRNA and bin6_SPAdes_re-assembly_contigs.fa_assembly.RAST.CDS.161 and bin6_SPAdes_re-assembly_contigs.fa_assembly.RAST.CDS.267 and bin6_SPAdes_re-assembly_contigs.fa_assembly.RAST.CDS.161_mRNA
   Rhea 15228; KEGG R02328; MetaNetX MNXR140045, MNXR141930

2. dTDPglucose 4,6-hydro-lyase, EC 4.2.1.46
   dTDPglucose => H2O + dTDP-4-oxo-6-deoxy-D-glucose  (cytosol)
   Genes: bin6_SPAdes_re-assembly_contigs.fa_assembly.RAST.CDS.1997_mRNA and bin6_SPAdes_re-assembly_contigs.fa_assembly.RAST.CDS.1997 and bin6_SPAdes_re-assembly_contigs.fa_assembly.RAST.CDS.227 and bin6_SPAdes_re-assembly_contigs.fa_assembly.RAST.CDS.227_mRNA and bin6_SPAdes_re-assembly_contigs.fa_assembly.RAST.CDS.268_mRNA and bin6_SPAdes_re-assembly_contigs.fa_assembly.RAST.CDS.268
   Rhea 17224; KEGG R06513; MetaNetX MNXR104761

3. dTDP-4-dehydro-6-deoxy-D-glucose 3,5-epimerase, EC 5.1.3.13
   dTDP-4-oxo-6-deoxy-D-glucose <=> dTDP-4-oxo-L-rhamnose  (cytosol)
   Genes: bin6_SPAdes_re-assembly_contigs.fa_assembly.RAST.CDS.1302 and bin6_SPAdes_re-assembly_contigs.fa_assembly.RAST.CDS.1302_mRNA
   Rhea 16972; KEGG R06514; MetaNetX MNXR104759

4. dTDP-6-deoxy-L-mannose:NADP+ 4-oxidoreductase, EC 1.1.1.133
   NADP + dTDP-rhamnose <=> NADPH + H+ + dTDP-4-oxo-L-rhamnose  (cytosol)
   Genes: bin6_SPAdes_re-assembly_contigs.fa_assembly.RAST.CDS.2005_mRNA and bin6_SPAdes_re-assembly_contigs.fa_assembly.RAST.CDS.3460_mRNA and bin6_SPAdes_re-assembly_contigs.fa_assembly.RAST.CDS.3460 and bin6_SPAdes_re-assembly_contigs.fa_assembly.RAST.CDS.2005
   Rhea 21799; KEGG R02777; MetaNetX MNXR139139, MNXR141963

5. 1D-myo-Inositol 3-phosphate phosphohydrolase, EC 3.1.3.25
   H2O + Inositol 3-phosphate => Phosphate + L-Inositol  (cytosol)
   Genes: bin6_SPAdes_re-assembly_contigs.fa_assembly.RAST.CDS.1531 and bin6_SPAdes_re-assembly_contigs.fa_assembly.RAST.CDS.1531_mRNA
   Rhea 30740, 30742; KEGG R01187; MetaNetX MNXR101574

6. myo-Inositol:NAD+ 2-oxidoreductase, EC 1.1.1.18
   NAD + L-Inositol <=> NADH + H+ + 2-Inosose  (cytosol)
   Genes: bin6_SPAdes_re-assembly_contigs.fa_assembly.RAST.CDS.3393_mRNA and bin6_SPAdes_re-assembly_contigs.fa_assembly.RAST.CDS.3393
   Rhea 16952; KEGG R01183; MetaNetX MNXR100842

Subsystem: Streptomycin biosynthesis